Histidine metabolism in Pseudomonas syringae pv. syringae (strain B728a)
Subsystem of Path2Models BMID000000140714, a genome-scale metabolic model of Pseudomonas syringae pv. syringae (strain B728a). It holds 21 reactions and 42 genes.
The model assigns no subsystems; reactions are grouped by the KEGG pathway of their KEGG reaction, so a group may be only a fragment of its pathway. Arrows are two-way because the pipeline did not curate directions.

- H(+) + H2O + 4-Imidazolone-5-propanoate ⇌ H(+) + N-formimidoyl-L-glutamate(1-) in the intracellular. 4-imidazolone-5-propanoate amidohydrolase (EC 3.5.2.7), encoded by Psyr_4835 or MetaCyc_GJ94_4910_MONOMER.
- H2O + N-formimidoyl-L-glutamate(1-) ⇌ N-formyl-L-glutamate(2-) + NH4(+) in the intracellular. N-Formimino-L-glutamate iminohydrolase (EC 3.5.3.13), encoded by Psyr_0367 or MetaCyc_GJ94_368_MONOMER.
- formate + L-glutamate ⇌ N-formyl-L-glutamate(2-) + H2O in the intracellular. N-Formyl-L-glutamate amidohydrolase (EC 3.5.1.68), encoded by MetaCyc_GJ94_4911_MONOMER.
- NH4(+) + trans-urocanate ⇌ L-histidine zwitterion in the intracellular. L-histidine ammonia-lyase (urocanate-forming) (EC 4.3.1.3), encoded by Psyr_4832 or Psyr_4833 or MetaCyc_GJ94_4907_MONOMER or MetaCyc_GJ94_4908_MONOMER.
- H2O + L-histidinal + NAD(+) ⇌ 2 H(+) + NADH(2-) + L-histidine zwitterion in the intracellular. L-histidinal:NAD+ oxidoreductase (EC 1.1.1.23), encoded by Psyr_4133 or MetaCyc_GJ94_4195_MONOMER.
- 2 H(+) + NADH(2-) + imidazole-4-acetate ⇌ imidazole-4-acetaldehyde + H2O + NAD(+) in the intracellular. Imidazole acetaldehyde:NAD+ oxidoreductase (EC 1.2.1.3), encoded by Psyr_0629 or Psyr_3402 or Psyr_3514 or Psyr_3524 or MetaCyc_GJ94_228_MONOMER or MetaCyc_GJ94_632_MONOMER or MetaCyc_GJ94_3576_MONOMER.
- H(+) + NADH(2-) + L-histidinal ⇌ L-histidinol(1+) + NAD(+) in the intracellular. L-Histidinol:NAD+ oxidoreductase (EC 1.1.1.23), encoded by Psyr_4133 or MetaCyc_GJ94_4195_MONOMER.
- L-histidinol(1+) + phosphate ⇌ L-histidinol phosphate(1-) + H2O in the intracellular. L-Histidinol-phosphate phosphohydrolase (EC 3.1.3.15), encoded by MetaCyc_GJ94_4972_MONOMER.
- 3-(imidazol-4-yl)-2-oxopropyl phosphate(2-) + L-glutamate ⇌ L-histidinol phosphate(1-) + 2-oxoglutarate in the intracellular. 5-Amino-2-oxopentanoate:2-oxoglutarate aminotransferase (EC 2.6.1.9), encoded by Psyr_4132 or MetaCyc_GJ94_4194_MONOMER.
- H(+) + H2O + 4-oxoglutaramate ⇌ H(+) + NH4(+) + 2-oxoglutarate in the intracellular. R00270, no gene assigned.
- H2O + N(tele)-methylhistaminium + dioxygen ⇌ NH4(+) + hydrogen peroxide + 1-methylimidazole-4-acetaldehyde in the intracellular. N-Methylhistamine:oxygen oxidoreductase (deaminating) (copper-containing) (EC 1.4.3.4), encoded by Psyr_0455 or Psyr_2888.
- H2O + N-formimidoyl-L-glutamate(1-) ⇌ formamide + L-glutamate in the intracellular. N-Formimino-L-glutamate formiminohydrolase (EC 3.5.3.8), encoded by Psyr_4836 or MetaCyc_GJ94_2252_MONOMER.
- H(+) + D-erythro-1-(imidazol-4-yl)glycerol 3-phosphate(2-) + 5-amino-1-(5-phospho-D-ribosyl)imidazole-4-carboxamide(2-) + L-glutamate ⇌ 5-[(5-phospho-1-deoxy-D-ribulos-1-ylimino)methylamino]-1-(5-phospho-D-ribosyl)imidazole-4-carboxamide + L-glutamine zwitterion in the intracellular. R04558 (EC 2.4.2.-, 4.1.3.-), encoded by Psyr_4893 or Psyr_4896 or MetaCyc_GJ94_4968_MONOMER or MetaCyc_GJ94_4971_MONOMER.
- 1-(5-phospho-D-ribosyl)-5-[(5-phospho-D-ribosylamino)methylideneamino]imidazole-4-carboxamide(4-) ⇌ 5-[(5-phospho-1-deoxy-D-ribulos-1-ylimino)methylamino]-1-(5-phospho-D-ribosyl)imidazole-4-carboxamide in the intracellular. N-(5'-Phospho-D-ribosylformimino)-5-amino-1- (5''-phospho-D-ribosyl)-4-imidazolecarboxamide ketol-isomerase (EC 5.3.1.16), encoded by Psyr_4894 or MetaCyc_GJ94_4969_MONOMER.
- L-glutamate + 5-formimidoyltetrahydrofolate(2-) ⇌ N-formimidoyl-L-glutamate(1-) + (6S)-5,6,7,8-tetrahydrofolate in the intracellular. 5-Formiminotetrahydrofolate:L-glutamate N-formiminotransferase (EC 2.1.2.5, 4.3.1.4), encoded by Psyr_4836.
- H(+) + 4-Imidazolone-5-propanoate ⇌ H(+) + H2O + trans-urocanate in the intracellular. 4,5-Dihydro-4-oxo-5-imidazolepropanoate hydro-lyase (EC 4.2.1.49), encoded by Psyr_4828 or MetaCyc_GJ94_4903_MONOMER.
- ATP + 5-phosphoribosyl diphosphate ⇌ diphosphate(3-) + 1-(5-phospho-D-ribosyl)-ATP in the intracellular. 1-(5-phospho-D-ribosyl)-ATP:diphosphate phospho-alpha-D-ribosyl-transferase (EC 2.4.2.17), encoded by Psyr_0576 or Psyr_4134 or MetaCyc_GJ94_577_MONOMER or MetaCyc_GJ94_4196_MONOMER.
- H(+) + diphosphate(3-) + 1-(5-phosphoribosyl)-5'-AMP ⇌ 1-(5-phospho-D-ribosyl)-ATP + H2O in the intracellular. Phosphoribosyl-ATP pyrophosphohydrolase (EC 3.6.1.31), encoded by Psyr_0385 or MetaCyc_GJ94_386_MONOMER.
- 3-(imidazol-4-yl)-2-oxopropyl phosphate(2-) + H2O ⇌ D-erythro-1-(imidazol-4-yl)glycerol 3-phosphate(2-) in the intracellular. D-erythro-1-(Imidazol-4-yl)glycerol 3-phosphate hydro-lyase (EC 4.2.1.19), encoded by Psyr_4897 or MetaCyc_GJ94_4972_MONOMER.
- 1-(5-phospho-D-ribosyl)-5-[(5-phospho-D-ribosylamino)methylideneamino]imidazole-4-carboxamide(4-) ⇌ 1-(5-phosphoribosyl)-5'-AMP + H2O in the intracellular. 1-(5-phospho-D-ribosyl)-AMP 1,6-hydrolase (EC 3.5.4.19), encoded by Psyr_0386 or MetaCyc_GJ94_387_MONOMER.
- H(+) + H2O + 4-Imidazolone-5-propanoate ⇌ H(+) + formyl-isoglutamine in the intracellular. R04282, no gene assigned.

Genes: Psyr_0367, MetaCyc_GJ94_368_MONOMER, Psyr_4836, MetaCyc_GJ94_2252_MONOMER, Psyr_4835, MetaCyc_GJ94_4910_MONOMER, Psyr_4828, MetaCyc_GJ94_4903_MONOMER, Psyr_4832, Psyr_4833, MetaCyc_GJ94_4907_MONOMER, MetaCyc_GJ94_4908_MONOMER, Psyr_0629, Psyr_3402, Psyr_3514, Psyr_3524, MetaCyc_GJ94_228_MONOMER, MetaCyc_GJ94_632_MONOMER, MetaCyc_GJ94_3576_MONOMER, Psyr_0455, Psyr_2888, Psyr_0576, Psyr_4134, MetaCyc_GJ94_577_MONOMER, MetaCyc_GJ94_4196_MONOMER, Psyr_4133, MetaCyc_GJ94_4195_MONOMER, Psyr_4132, MetaCyc_GJ94_4194_MONOMER, Psyr_4897, MetaCyc_GJ94_4972_MONOMER, Psyr_4894, MetaCyc_GJ94_4969_MONOMER, Psyr_0386, MetaCyc_GJ94_387_MONOMER, Psyr_0385, MetaCyc_GJ94_386_MONOMER, Psyr_4893, Psyr_4896, MetaCyc_GJ94_4968_MONOMER, MetaCyc_GJ94_4971_MONOMER, MetaCyc_GJ94_4911_MONOMER